# Cardiolipin Biosynthesis CL(10:0/16:1(9Z)/16:1(9Z)/26:1(9Z)) (PW005504)

Organism: Saccharomyces cerevisiae S288C
Source: YMDB

## Proteins
Probable 1-acyl-sn-glycerol-3-phosphate acyltransferase (SLC1, YDL052C, P33333); Glycerol-3-phosphate O-acyltransferase 1 (GPT1, YBL011W, P32784); Glycerol-3-phosphate O-acyltransferase 2 (GPT2, YKR067W, P36148); Lysophospholipid acyltransferase (ALE1, YOR175C, Q08548); CDP-diacylglycerol--glycerol-3-phosphate 3-phosphatidyltransferase (PGS1, YCL004W, P25578); Phosphatidate cytidylyltransferase (CDS1, YBR029C, P38221); Cardiolipin synthase (CRD1, YDL142C, Q07560); Lipase 5 (TGL5, YOR081C, Q12043); Lipase 4 (TGL4, YKR089C, P36165); Phosphatidylglycerophosphatase GEP4, mitochondrial (GEP4, YHR100C, P38812); Taz1p (N1NWI7); Cld1p (N1P9W4); Mitochondrial distribution and morphology protein 35 (MDM35, YKL053C-A, O60200); Mitochondrial distribution and morphology protein 10 (MDM10, YAL010C, P18409); Maintenance of mitochondrial morphology protein 1 (MMM1, YLL006W, P41800); Mitochondrial distribution and morphology protein 34 (MDM34, YGL219C, P53083); Phosphatidate cytidylyltransferase, mitochondrial (TAM41, YGR046W, P53230); Protein UPS1, mitochondrial (UPS1, YLR193C, Q05776); Lysophosphatidic acid:oleoyl-CoA acyltransferase 1 (LOA1, YPR139C, Q06508); Mitochondrial distribution and morphology protein 12 (MDM12, YOL009C, Q92328)

## Metabolites
Coenzyme A; Glycerol 3-phosphate; Pyrophosphate; LPA(16:0/0:0); Cytidine triphosphate; Palmityl-CoA; Dihydroxyacetone phosphate; Cytidine monophosphate; NADPH; NADP; hexadec-2-enoyl-CoA; palmitoyl-CoA; hydron; water; phosphate; PA(16:0/16:1(9Z)); CL(10:0/16:1(9Z)/16:1(9Z)/26:1(9Z)); 1-MLCL(0:0/10:0/16:1(9Z)/16:1(9Z)); 2-MLCL(10:0/16:1(9Z)/16:1(9Z)/0:0); CDP-DG(10:0/16:1(9Z)); CDP-DG(16:1(9Z)/26:1(9Z)); PA(10:0/16:1(9Z)); PGP(16:0/16:0); PG(16:0/16:0); Glycerone phosphate

## Reactions of these enzymes among the pathway's metabolites
1. PA(10:0/16:1(9Z)) + Hydrogen Ion + Cytidine triphosphate => Pyrophosphate + CDP-DG(10:0/16:1(9Z)); enzyme: Phosphatidate cytidylyltransferase (CDS1), Phosphatidate cytidylyltransferase, mitochondrial (TAM41)
2. CDP-DG(10:0/16:1(9Z)) + Glycerol 3-phosphate => PGP(16:0/16:0) + Hydrogen Ion + Cytidine monophosphate; enzyme: CDP-diacylglycerol--glycerol-3-phosphate 3-phosphatidyltransferase (PGS1)
3. PGP(16:0/16:0) + water => phosphate + PG(16:0/16:0); enzyme: Phosphatidylglycerophosphatase GEP4, mitochondrial (GEP4)
4. PG(16:0/16:0) + CDP-DG(16:1(9Z)/26:1(9Z)) => Cytidine monophosphate + Hydrogen Ion + CL(10:0/16:1(9Z)/16:1(9Z)/26:1(9Z)); enzyme: Cardiolipin synthase (CRD1)
5. CL(10:0/16:1(9Z)/16:1(9Z)/26:1(9Z)) => 1-MLCL(0:0/10:0/16:1(9Z)/16:1(9Z)); enzyme: Cld1p (N1P9W4)
6. 2-MLCL(10:0/16:1(9Z)/16:1(9Z)/0:0) => CL(10:0/16:1(9Z)/16:1(9Z)/26:1(9Z)); enzyme: Taz1p (N1NWI7)